# Metabolic pathways - Salmonella enterica subsp. enterica serovar Javiana (part 3 of 10)
KEGG pathway senj01100
Organism: Salmonella enterica subsp. enterica serovar Javiana (Prokaryotes > Bacteria > Enterobacteria > Salmonella)
Projected from a reference pathway through KEGG orthologs, so not all of it need apply to this organism.

[C5 isoprenoid biosynthesis, non-mevalonate pathway (module M00096, complete in this genome)]
2. 1-Deoxy-D-xylulose 5-phosphate <=> 2-C-Methyl-D-erythritol 4-phosphate. 2-C-Methyl-D-erythritol 4-phosphate + NADP+ <=> 1-Deoxy-D-xylulose 5-phosphate + NADPH + H+ (R05688, EC 1.1.1.267). Catalysed by 1-deoxy-D-xylulose-5-phosphate reductoisomerase: CFSAN001992_09880.
3. 2-C-Methyl-D-erythritol 4-phosphate <=> 4-(Cytidine 5'-diphospho)-2-C-methyl-D-erythritol. 2-C-Methyl-D-erythritol 4-phosphate + CTP <=> 4-(Cytidine 5'-diphospho)-2-C-methyl-D-erythritol + Diphosphate (R05633, EC 2.7.7.60). Catalysed by 2-C-methyl-D-erythritol 4-phosphate cytidylyltransferase: ispD (CFSAN001992_18890).
4. 4-(Cytidine 5'-diphospho)-2-C-methyl-D-erythritol <=> 2-Phospho-4-(cytidine 5'-diphospho)-2-C-methyl-D-erythritol. 4-(Cytidine 5'-diphospho)-2-C-methyl-D-erythritol + ATP <=> 2-Phospho-4-(cytidine 5'-diphospho)-2-C-methyl-D-erythritol + ADP (R05634, EC 2.7.1.148). Catalysed by 4-diphosphocytidyl-2-C-methyl-D-erythritol kinase: ipk (CFSAN001992_02575).
5. 2-Phospho-4-(cytidine 5'-diphospho)-2-C-methyl-D-erythritol <=> 2-C-Methyl-D-erythritol 2,4-cyclodiphosphate. 2-Phospho-4-(cytidine 5'-diphospho)-2-C-methyl-D-erythritol <=> 2-C-Methyl-D-erythritol 2,4-cyclodiphosphate + CMP (R05637, EC 4.6.1.12). Catalysed by 2-C-methyl-D-erythritol 2,4-cyclodiphosphate synthase: ispF (CFSAN001992_18895).
6. 2-C-Methyl-D-erythritol 2,4-cyclodiphosphate <=> 1-Hydroxy-2-methyl-2-butenyl 4-diphosphate. 2-C-Methyl-D-erythritol 2,4-cyclodiphosphate + 2 Reduced ferredoxin <=> 1-Hydroxy-2-methyl-2-butenyl 4-diphosphate + H2O + 2 Oxidized ferredoxin (R08689, EC 1.17.7.1). Catalysed by (E)-4-hydroxy-3-methylbut-2-enyl-diphosphate synthase: ispG (CFSAN001992_20935). Alternatively: 1-Hydroxy-2-methyl-2-butenyl 4-diphosphate + H2O + Oxidized flavodoxin <=> 2-C-Methyl-D-erythritol 2,4-cyclodiphosphate + Reduced flavodoxin (R10859, EC 1.17.7.3). Catalysed by (E)-4-hydroxy-3-methylbut-2-enyl-diphosphate synthase: ispG.
7. 1-Hydroxy-2-methyl-2-butenyl 4-diphosphate <=> Isopentenyl diphosphate. 1-Hydroxy-2-methyl-2-butenyl 4-diphosphate + 2 Reduced ferredoxin + 2 H+ <=> Isopentenyl diphosphate + 2 Oxidized ferredoxin + H2O (R05884, EC 1.17.7.4). Catalysed by 4-hydroxy-3-methylbut-2-en-1-yl diphosphate reductase: ispH (CFSAN001992_10785).
8. Isopentenyl diphosphate <=> Dimethylallyl diphosphate (R01123, EC 5.3.3.2). Catalysed by isopentenyl-diphosphate Delta-isomerase: CFSAN001992_18380.

[Thiamine biosynthesis, prokaryotes, AIR (+ DXP/tyrosine) => TMP/TPP (module M00127, complete in this genome)]
1. Sulfur-carrier protein <=> Adenylyl-[sulfur-carrier protein]. Sulfur-carrier protein + ATP <=> Adenylyl-[sulfur-carrier protein] + Diphosphate (R07459, EC 2.7.7.73). Catalysed by sulfur carrier protein ThiS adenylyltransferase: CFSAN001992_12950.
2. Adenylyl-[sulfur-carrier protein] <=> Thiocarboxy-[sulfur-carrier protein]. [Enzyme]-S-sulfanylcysteine + Adenylyl-[sulfur-carrier protein] + Reduced acceptor <=> AMP + Thiocarboxy-[sulfur-carrier protein] + [Enzyme]-cysteine + Acceptor (R07461, EC 2.8.1.4). Catalysed by tRNA uracil 4-sulfurtransferase: CFSAN001992_09070.
3. New starting compound: L-Tyrosine <=> Iminoglycine. L-Tyrosine + S-Adenosyl-L-methionine + Reduced acceptor <=> Iminoglycine + 4-Cresol + 5'-Deoxyadenosine + L-Methionine + Acceptor (R10246, EC 4.1.99.19). Catalysed by 2-iminoacetate synthase: thiH (CFSAN001992_12965).
4. 1-Deoxy-D-xylulose 5-phosphate + Iminoglycine + Thiocarboxy-[sulfur-carrier protein] <=> 2-[(2R,5Z)-2-Carboxy-4-methylthiazol-5(2H)-ylidene]ethyl phosphate. 1-Deoxy-D-xylulose 5-phosphate + Iminoglycine + Thiocarboxy-[sulfur-carrier protein] <=> 2-[(2R,5Z)-2-Carboxy-4-methylthiazol-5(2H)-ylidene]ethyl phosphate + Sulfur-carrier protein + 2 H2O (R10247, EC 2.8.1.10). Catalysed by thiazole synthase: thiG (CFSAN001992_12960).
5. 2-[(2R,5Z)-2-Carboxy-4-methylthiazol-5(2H)-ylidene]ethyl phosphate <=> 2-(2-Carboxy-4-methylthiazol-5-yl)ethyl phosphate. Reaction R09977. No gene is listed for this step.
6. New starting compound: Aminoimidazole ribotide <=> 4-Amino-2-methyl-5-(phosphooxymethyl)pyrimidine. Aminoimidazole ribotide + S-Adenosyl-L-methionine <=> 4-Amino-2-methyl-5-(phosphooxymethyl)pyrimidine + 5'-Deoxyadenosine + L-Methionine + Formate + CO (R03472, EC 4.1.99.17). Catalysed by phosphomethylpyrimidine synthase: CFSAN001992_12940.
7. 4-Amino-2-methyl-5-(phosphooxymethyl)pyrimidine <=> 4-Amino-5-hydroxymethyl-2-methylpyrimidine diphosphate. ATP + 4-Amino-2-methyl-5-(phosphooxymethyl)pyrimidine <=> ADP + 4-Amino-5-hydroxymethyl-2-methylpyrimidine diphosphate (R04509, EC 2.7.4.7). Catalysed by hydroxymethylpyrimidine/phosphomethylpyrimidine kinase: CFSAN001992_00635.
8. 4-Amino-5-hydroxymethyl-2-methylpyrimidine diphosphate + 2-(2-Carboxy-4-methylthiazol-5-yl)ethyl phosphate <=> Thiamin monophosphate. 4-Amino-5-hydroxymethyl-2-methylpyrimidine diphosphate + 2-(2-Carboxy-4-methylthiazol-5-yl)ethyl phosphate <=> Thiamin monophosphate + Diphosphate + CO2 (R10712, EC 2.5.1.3). Catalysed by thiamine-phosphate pyrophosphorylase: CFSAN001992_12945.
9. Thiamin monophosphate <=> Thiamin diphosphate. ATP + Thiamin monophosphate <=> ADP + Thiamin diphosphate (R00617, EC 2.7.4.16). Catalysed by thiamine-monophosphate kinase: CFSAN001992_09100.

[Deoxyribonucleotide biosynthesis, ADP/GDP/CDP/UDP => dATP/dGTP/dCTP/dUTP (module M00053, complete in this genome)]
1. ADP <=> dADP. dADP + Thioredoxin disulfide + H2O <=> Thioredoxin + ADP (R02017, EC 1.17.4.1). Catalysed by ribonucleoside-diphosphate reductase alpha chain: CFSAN001992_19480, CFSAN001992_22170; ribonucleoside-diphosphate reductase beta chain: nrdF (CFSAN001992_19475), nrdB (CFSAN001992_22165).
2. dADP <=> dATP. ATP + dADP <=> ADP + dATP (R01137, EC 2.7.4.6). Catalysed by nucleoside-diphosphate kinase: ndk (CFSAN001992_20920).
3. New starting compound: GDP <=> dGDP. dGDP + Thioredoxin disulfide + H2O <=> GDP + Thioredoxin (R02019, EC 1.17.4.1). Catalysed by ribonucleoside-diphosphate reductase alpha chain: CFSAN001992_19480, CFSAN001992_22170; ribonucleoside-diphosphate reductase beta chain: nrdF, nrdB.
4. dGDP <=> dGTP. ATP + dGDP <=> ADP + dGTP (R01857, EC 2.7.4.6). Catalysed by nucleoside-diphosphate kinase: ndk.
5. New starting compound: CDP <=> dCDP. dCDP + Thioredoxin disulfide + H2O <=> Thioredoxin + CDP (R02024, EC 1.17.4.1). Catalysed by ribonucleoside-diphosphate reductase alpha chain: CFSAN001992_19480, CFSAN001992_22170; ribonucleoside-diphosphate reductase beta chain: nrdF, nrdB.
6. dCDP <=> dCTP. ATP + dCDP <=> ADP + dCTP (R02326, EC 2.7.4.6). Catalysed by nucleoside-diphosphate kinase: ndk.
7. New starting compound: UDP <=> dUDP. dUDP + Thioredoxin disulfide + H2O <=> Thioredoxin + UDP (R02018, EC 1.17.4.1). Catalysed by ribonucleoside-diphosphate reductase alpha chain: CFSAN001992_19480, CFSAN001992_22170; ribonucleoside-diphosphate reductase beta chain: nrdF, nrdB.
8. dUDP <=> dUTP. ATP + dUDP <=> ADP + dUTP (R02331, EC 2.7.4.6). Catalysed by nucleoside-diphosphate kinase: ndk.

[KDO2-lipid A biosynthesis, Raetz pathway, LpxL-LpxM type (module M00060, complete in this genome)]
1. UDP-N-acetyl-alpha-D-glucosamine <=> UDP-3-O-(3-hydroxytetradecanoyl)-N-acetylglucosamine. (3R)-3-Hydroxytetradecanoyl-[acyl-carrier protein] + UDP-N-acetyl-alpha-D-glucosamine <=> Acyl-carrier protein + UDP-3-O-(3-hydroxytetradecanoyl)-N-acetylglucosamine (R04567, EC 2.3.1.129). Catalysed by UDP-N-acetylglucosamine acyltransferase: CFSAN001992_09835.
2. UDP-3-O-(3-hydroxytetradecanoyl)-N-acetylglucosamine <=> UDP-3-O-(3-hydroxytetradecanoyl)-D-glucosamine. UDP-3-O-(3-hydroxytetradecanoyl)-N-acetylglucosamine + H2O <=> UDP-3-O-(3-hydroxytetradecanoyl)-D-glucosamine + Acetate (R04587, EC 3.5.1.108). Catalysed by UDP-3-O-[3-hydroxymyristoyl] N-acetylglucosamine deacetylase: lpxC (CFSAN001992_10335).
3. UDP-3-O-(3-hydroxytetradecanoyl)-D-glucosamine <=> UDP-2,3-bis(3-hydroxytetradecanoyl)glucosamine. UDP-3-O-(3-hydroxytetradecanoyl)-D-glucosamine + (3R)-3-Hydroxytetradecanoyl-[acyl-carrier protein] <=> UDP-2,3-bis(3-hydroxytetradecanoyl)glucosamine + Acyl-carrier protein (R04550, EC 2.3.1.191). Catalysed by UDP-3-O-[3-hydroxymyristoyl] glucosamine N-acyltransferase: lpxD (CFSAN001992_09845).
4. UDP-2,3-bis(3-hydroxytetradecanoyl)glucosamine <=> Lipid X. UDP-2,3-bis(3-hydroxytetradecanoyl)glucosamine + H2O <=> UMP + Lipid X (R04549, EC 3.6.1.54). Catalysed by UDP-2,3-diacylglucosamine hydrolase: CFSAN001992_08610.
5. UDP-2,3-bis(3-hydroxytetradecanoyl)glucosamine + Lipid X <=> Lipid A disaccharide. UDP-2,3-bis(3-hydroxytetradecanoyl)glucosamine + Lipid X <=> UDP + Lipid A disaccharide (R04606, EC 2.4.1.182). Catalysed by lipid-A-disaccharide synthase: lpxB (CFSAN001992_09830).
6. Lipid A disaccharide <=> 2,3,2'3'-Tetrakis(3-hydroxytetradecanoyl)-D-glucosaminyl-1,6-beta-D-glucosamine 1,4'-bisphosphate. ATP + Lipid A disaccharide <=> ADP + 2,3,2'3'-Tetrakis(3-hydroxytetradecanoyl)-D-glucosaminyl-1,6-beta-D-glucosamine 1,4'-bisphosphate (R04657, EC 2.7.1.130). Catalysed by tetraacyldisaccharide 4'-kinase: lpxK (CFSAN001992_06730).
7. 2,3,2'3'-Tetrakis(3-hydroxytetradecanoyl)-D-glucosaminyl-1,6-beta-D-glucosamine 1,4'-bisphosphate <=> 3-Deoxy-D-manno-octulosonyl-lipid IV(A). 2,3,2'3'-Tetrakis(3-hydroxytetradecanoyl)-D-glucosaminyl-1,6-beta-D-glucosamine 1,4'-bisphosphate + CMP-3-deoxy-D-manno-octulosonate <=> 3-Deoxy-D-manno-octulosonyl-lipid IV(A) + CMP (R04658, EC 2.4.99.12). Catalysed by 3-deoxy-D-manno-octulosonic-acid transferase: CFSAN001992_15030.
8. 3-Deoxy-D-manno-octulosonyl-lipid IV(A) <=> KDO2-lipid IVA. 3-Deoxy-D-manno-octulosonyl-lipid IV(A) + CMP-3-deoxy-D-manno-octulosonate <=> KDO2-lipid IVA + CMP (R05074, EC 2.4.99.13). Catalysed by 3-deoxy-D-manno-octulosonic-acid transferase: CFSAN001992_15030.
9. KDO2-lipid IVA <=> Lauroyl-KDO2-lipid IV(A). Reaction R05146. No gene is listed for this step.
10. Lauroyl-KDO2-lipid IV(A) <=> KDO2-lipid A. Reaction R05075. No gene is listed for this step.

[Gluconeogenesis, oxaloacetate => fructose-6P (module M00003, complete in this genome)]
1. Oxaloacetate <=> Phosphoenolpyruvate. ATP + Oxaloacetate <=> ADP + Phosphoenolpyruvate + CO2 (R00341, EC 4.1.1.49). Catalysed by phosphoenolpyruvate carboxykinase (ATP): CFSAN001992_16080.
2. Phosphoenolpyruvate <=> 2-Phospho-D-glycerate. 2-Phospho-D-glycerate <=> Phosphoenolpyruvate + H2O (R00658, EC 4.2.1.11). Catalysed by enolase 1/2/3: eno (CFSAN001992_18815).
3. 2-Phospho-D-glycerate <=> 3-Phospho-D-glycerate (R01518, EC 5.4.2.11, 5.4.2.12). Catalysed by 2,3-bisphosphoglycerate-dependent phosphoglycerate mutase: gpmA (CFSAN001992_07585); 2,3-bisphosphoglycerate-independent phosphoglycerate mutase: CFSAN001992_15130; 2,3-bisphosphoglycerate-dependent phosphoglycerate mutase: CFSAN001992_11110.
4. 3-Phospho-D-glycerate <=> 3-Phospho-D-glyceroyl phosphate. ATP + 3-Phospho-D-glycerate <=> ADP + 3-Phospho-D-glyceroyl phosphate (R01512, EC 2.7.2.3). Catalysed by phosphoglycerate kinase: pgk (CFSAN001992_18220).
5. 3-Phospho-D-glyceroyl phosphate <=> D-Glyceraldehyde 3-phosphate. D-Glyceraldehyde 3-phosphate + Orthophosphate + NAD+ <=> 3-Phospho-D-glyceroyl phosphate + NADH + H+ (R01061, EC 1.2.1.12). Catalysed by glyceraldehyde 3-phosphate dehydrogenase (phosphorylating): CFSAN001992_01385.
6. D-Glyceraldehyde 3-phosphate <=> Glycerone phosphate (R01015, EC 5.3.1.1). Catalysed by triosephosphate isomerase (TIM): tpiA (CFSAN001992_13285).
7. Glycerone phosphate + D-Glyceraldehyde 3-phosphate <=> D-Fructose 1,6-bisphosphate. D-Fructose 1,6-bisphosphate <=> Glycerone phosphate + D-Glyceraldehyde 3-phosphate (R01068, EC 4.1.2.13). Catalysed by fructose-bisphosphate aldolase, class II: CFSAN001992_18225; fructose-bisphosphate aldolase, class I: CFSAN001992_00660.
8. D-Fructose 1,6-bisphosphate <=> D-Fructose 6-phosphate. D-Fructose 1,6-bisphosphate + H2O <=> D-Fructose 6-phosphate + Orthophosphate (R00762, EC 3.1.3.11). Catalysed by fructose-1,6-bisphosphatase II: glpX (CFSAN001992_13265), CFSAN001992_18175; fructose-1,6-bisphosphatase I: CFSAN001992_11800.

[Siroheme biosynthesis, glutamyl-tRNA => siroheme (module M00846, complete in this genome)]
1. L-Glutamyl-tRNA(Glu) <=> (S)-4-Amino-5-oxopentanoate. Reaction R04109 (hemA), as in step 2 of module M00121.
2. (S)-4-Amino-5-oxopentanoate <=> 5-Aminolevulinate. Reaction R02272 (CFSAN001992_09980), as in step 3 of module M00121.
3. 5-Aminolevulinate <=> Porphobilinogen. Reaction R00036 (CFSAN001992_09335), as in step 4 of module M00121.
4. Porphobilinogen <=> Hydroxymethylbilane. Reaction R00084 (hemC), as in step 5 of module M00121.
5. Hydroxymethylbilane <=> Uroporphyrinogen III. Reaction R03165 (hemD), as in step 6 of module M00121.
6. Uroporphyrinogen III <=> Precorrin 2. 2 S-Adenosyl-L-methionine + Uroporphyrinogen III <=> 2 S-Adenosyl-L-homocysteine + Precorrin 2 (R03194, EC 2.1.1.107). Catalysed by uroporphyrin-III C-methyltransferase / precorrin-2 dehydrogenase / sirohydrochlorin ferrochelatase: cysG (CFSAN001992_16190); uroporphyrin-III C-methyltransferase: CFSAN001992_14000.
7. Precorrin 2 <=> Sirohydrochlorin. Precorrin 2 + NAD+ <=> Sirohydrochlorin + NADH + H+ (R03947, EC 1.3.1.76). Catalysed by uroporphyrin-III C-methyltransferase / precorrin-2 dehydrogenase / sirohydrochlorin ferrochelatase: cysG.
8. Sirohydrochlorin <=> Siroheme. Siroheme + 2 H+ <=> Fe2+ + Sirohydrochlorin (R02864, EC 4.99.1.4). Catalysed by uroporphyrin-III C-methyltransferase / precorrin-2 dehydrogenase / sirohydrochlorin ferrochelatase: cysG.

[Ubiquinone biosynthesis, O2-independent, prokaryotes, chorismate (+ polyprenyl-PP) => ubiquinol (module M00989, complete in this genome)]
1. Chorismate <=> 4-Hydroxybenzoate. Reaction R01302 (ubiC), as in step 1 of module M00117.
2. 4-Hydroxybenzoate + all-trans-Polyprenyl diphosphate <=> 4-Hydroxy-3-polyprenylbenzoate. Reaction R05000 (ubiA), as in step 2 of module M00117.
3. 4-Hydroxy-3-polyprenylbenzoate <=> 2-Polyprenylphenol. Reaction R04985 (CFSAN001992_13790, CFSAN001992_18935, CFSAN001992_21800), as in step 3 of module M00117.
4. 2-Polyprenylphenol <=> 2-Polyprenyl-6-hydroxyphenol. 2-Polyprenylphenol + Prephenate + Acceptor <=> 2-Polyprenyl-6-hydroxyphenol + Phenylpyruvate + CO2 + Reduced acceptor (R13439, EC 1.97.1.15). Catalysed by 2-(all-trans-polyprenyl)phenol 6-hydroxylase (prephenate) UbiU: CFSAN001992_17160; 2-(all-trans-polyprenyl)phenol 6-hydroxylase (prephenate) UbiV: CFSAN001992_17155.
5. 2-Polyprenyl-6-hydroxyphenol <=> 2-Polyprenyl-6-methoxyphenol. Reaction R08769 (CFSAN001992_22175), as in step 5 of module M00117.
6. 2-Polyprenyl-6-methoxyphenol <=> 2-Methoxy-6-all-trans-polyprenyl-1,4-benzoquinol. 2-Polyprenyl-6-methoxyphenol + Prephenate + Acceptor <=> 2-Methoxy-6-all-trans-polyprenyl-1,4-benzoquinol + Phenylpyruvate + CO2 + Reduced acceptor (R13440, EC 1.97.1.15). Catalysed by 2-(all-trans-polyprenyl)phenol 6-hydroxylase (prephenate) UbiU: CFSAN001992_17160; 2-(all-trans-polyprenyl)phenol 6-hydroxylase (prephenate) UbiV: CFSAN001992_17155.
7. 2-Methoxy-6-all-trans-polyprenyl-1,4-benzoquinol <=> 5-Methoxy-2-methyl-3-(all-trans-polyprenyl)benzene-1,4-diol. Reaction R09737 (ubiE), as in step 7 of module M00117.
8. 5-Methoxy-2-methyl-3-(all-trans-polyprenyl)benzene-1,4-diol <=> 3-Demethylubiquinol. 5-Methoxy-2-methyl-3-(all-trans-polyprenyl)benzene-1,4-diol + Prephenate + Acceptor <=> 3-Demethylubiquinol + Phenylpyruvate + CO2 + Reduced acceptor (R13441, EC 1.97.1.15). Catalysed by 2-(all-trans-polyprenyl)phenol 6-hydroxylase (prephenate) UbiU: CFSAN001992_17160; 2-(all-trans-polyprenyl)phenol 6-hydroxylase (prephenate) UbiV: CFSAN001992_17155.
9. 3-Demethylubiquinol <=> Ubiquinol. Reaction R12657 (CFSAN001992_22175), as in step 9 of module M00117.

[PreQ1 biosynthesis, GTP => 7-Aminomethyl-7-deazaguanine (module M00988, complete in this genome)]
1. GTP <=> Formamidopyrimidine nucleoside triphosphate. Reaction R00428 (folE), as in step 1 of module M00126.
2. Formamidopyrimidine nucleoside triphosphate <=> 2,5-Diaminopyrimidine nucleoside triphosphate. Reaction R05046 (folE), as in step 2 of module M00126.
3. 2,5-Diaminopyrimidine nucleoside triphosphate <=> 2,5-Diamino-6-(5'-triphosphoryl-3',4'-trihydroxy-2'-oxopentyl)-amino-4-oxopyrimidine. Reaction R05048 (folE), as in step 3 of module M00126.
4. 2,5-Diamino-6-(5'-triphosphoryl-3',4'-trihydroxy-2'-oxopentyl)-amino-4-oxopyrimidine <=> 7,8-Dihydroneopterin 3'-triphosphate. Reaction R04639 (folE), as in step 4 of module M00126.
5. 7,8-Dihydroneopterin 3'-triphosphate <=> 6-Carboxy-5,6,7,8-tetrahydropterin. 7,8-Dihydroneopterin 3'-triphosphate + H2O <=> 6-Carboxy-5,6,7,8-tetrahydropterin + Acetaldehyde + Triphosphate (R09959, EC 4.1.2.50). Catalysed by 6-pyruvoyltetrahydropterin/6-carboxytetrahydropterin synthase: CFSAN001992_18830.
6. 6-Carboxy-5,6,7,8-tetrahydropterin <=> 7-Carboxy-7-carbaguanine. 6-Carboxy-5,6,7,8-tetrahydropterin <=> 7-Carboxy-7-carbaguanine + Ammonia (R10002, EC 4.3.99.3). Catalysed by 7-carboxy-7-deazaguanine synthase: CFSAN001992_18820.
7. 7-Carboxy-7-carbaguanine <=> 7-Cyano-7-carbaguanine. 2 ATP + Ammonia + 7-Carboxy-7-carbaguanine <=> 2 AMP + 2 Diphosphate + 7-Cyano-7-carbaguanine (R09978, EC 6.3.4.20). Catalysed by 7-cyano-7-deazaguanine synthase: CFSAN001992_08930.
8. 7-Cyano-7-carbaguanine <=> 7-Aminomethyl-7-carbaguanine. 7-Aminomethyl-7-carbaguanine + 2 NADP+ <=> 7-Cyano-7-carbaguanine + 2 NADPH + 2 H+ (R07605, EC 1.7.1.13). Catalysed by 7-cyano-7-deazaguanine reductase: queF (CFSAN001992_18725).

[Shikimate pathway, phosphoenolpyruvate + erythrose-4P => chorismate (module M00022, complete in this genome)]
1. Phosphoenolpyruvate + D-Erythrose 4-phosphate <=> 2-Dehydro-3-deoxy-D-arabino-heptonate 7-phosphate. Phosphoenolpyruvate + D-Erythrose 4-phosphate + H2O <=> 2-Dehydro-3-deoxy-D-arabino-heptonate 7-phosphate + Orthophosphate (R01826, EC 2.5.1.54). Catalysed by 3-deoxy-7-phosphoheptulonate synthase: CFSAN001992_04865, CFSAN001992_07600, CFSAN001992_20325.
2. 2-Dehydro-3-deoxy-D-arabino-heptonate 7-phosphate <=> 3-Dehydroquinate. 2-Dehydro-3-deoxy-D-arabino-heptonate 7-phosphate <=> 3-Dehydroquinate + Orthophosphate (R03083, EC 4.2.3.4). Catalysed by 3-dehydroquinate synthase: aroB (CFSAN001992_16150).
3. 3-Dehydroquinate <=> 3-Dehydroshikimate. 3-Dehydroquinate <=> 3-Dehydroshikimate + H2O (R03084, EC 4.2.1.10). Catalysed by 3-dehydroquinate dehydratase I: aroD (CFSAN001992_04805).
4. 3-Dehydroshikimate <=> Shikimate. Shikimate + NADP+ <=> 3-Dehydroshikimate + NADPH + H+ (R02413, EC 1.1.1.25, 1.1.1.282). Catalysed by shikimate dehydrogenase: aroE (CFSAN001992_16570); quinate/shikimate dehydrogenase: CFSAN001992_04800.
5. Shikimate <=> Shikimate 3-phosphate. ATP + Shikimate <=> ADP + Shikimate 3-phosphate (R02412, EC 2.7.1.71). Catalysed by shikimate kinase: aroL (CFSAN001992_09255), aroK (CFSAN001992_16145).
6. Shikimate 3-phosphate <=> 5-O-(1-Carboxyvinyl)-3-phosphoshikimate. Phosphoenolpyruvate + Shikimate 3-phosphate <=> Orthophosphate + 5-O-(1-Carboxyvinyl)-3-phosphoshikimate (R03460, EC 2.5.1.19). Catalysed by 3-phosphoshikimate 1-carboxyvinyltransferase: CFSAN001992_06765.
7. 5-O-(1-Carboxyvinyl)-3-phosphoshikimate <=> Chorismate. 5-O-(1-Carboxyvinyl)-3-phosphoshikimate <=> Chorismate + Orthophosphate (R01714, EC 4.2.3.5). Catalysed by chorismate synthase: CFSAN001992_21665.

[Pyridoxal phosphate biosynthesis, erythrose-4P => pyridoxal-P (module M00124, complete in this genome)]
1. D-Erythrose 4-phosphate <=> 4-Phospho-D-erythronate. D-Erythrose 4-phosphate + NAD+ + H2O <=> 4-Phospho-D-erythronate + NADH + H+ (R01825, EC 1.2.1.72). Catalysed by D-erythrose 4-phosphate dehydrogenase: CFSAN001992_18215.
2. 4-Phospho-D-erythronate <=> 2-Oxo-3-hydroxy-4-phosphobutanoate. 4-Phospho-D-erythronate + NAD+ <=> 2-Oxo-3-hydroxy-4-phosphobutanoate + NADH + H+ (R04210, EC 1.1.1.290). Catalysed by erythronate-4-phosphate dehydrogenase: CFSAN001992_21730.
3. 2-Oxo-3-hydroxy-4-phosphobutanoate <=> O-Phospho-4-hydroxy-L-threonine. O-Phospho-4-hydroxy-L-threonine + 2-Oxoglutarate <=> 2-Oxo-3-hydroxy-4-phosphobutanoate + L-Glutamate (R05085, EC 2.6.1.52). Catalysed by phosphoserine aminotransferase: CFSAN001992_06770.
4. O-Phospho-4-hydroxy-L-threonine <=> 2-Amino-3-oxo-4-phosphonooxybutyrate. O-Phospho-4-hydroxy-L-threonine + NAD+ <=> 2-Amino-3-oxo-4-phosphonooxybutyrate + NADH + H+ (R05681, EC 1.1.1.262). Catalysed by 4-hydroxythreonine-4-phosphate dehydrogenase: pdxA (CFSAN001992_10570).
5. 2-Amino-3-oxo-4-phosphonooxybutyrate <=> 3-Amino-2-oxopropyl phosphate. 2-Amino-3-oxo-4-phosphonooxybutyrate <=> 3-Amino-2-oxopropyl phosphate + CO2 (R07406, EC 1.1.1.262). Catalysed by 4-hydroxythreonine-4-phosphate dehydrogenase: pdxA.
6. 3-Amino-2-oxopropyl phosphate <=> Pyridoxine phosphate. 3-Amino-2-oxopropyl phosphate + 1-Deoxy-D-xylulose 5-phosphate <=> Pyridoxine phosphate + Orthophosphate + 2 H2O (R05838, EC 2.6.99.2). Catalysed by pyridoxine 5-phosphate synthase: CFSAN001992_20650.
7. Pyridoxine phosphate <=> Pyridoxal phosphate. Pyridoxine phosphate + Oxygen <=> Hydrogen peroxide + Pyridoxal phosphate (R00278, EC 1.4.3.5). Catalysed by pyridoxamine 5'-phosphate oxidase: CFSAN001992_04350.

[Lysine degradation, bacteria, L-lysine => succinate (module M00956, complete in this genome)]
1. L-Lysine <=> Cadaverine. L-Lysine <=> Cadaverine + CO2 (R00462, EC 4.1.1.18). Catalysed by lysine decarboxylase: CFSAN001992_09805, CFSAN001992_20740.
2. Cadaverine <=> 5-Aminopentanal. Cadaverine + 2-Oxoglutarate <=> 5-Aminopentanal + L-Glutamate (R12214, EC 2.6.1.82). Catalysed by putrescine aminotransferase: CFSAN001992_17445.
3. 5-Aminopentanal <=> 5-Aminopentanoate. 5-Aminopentanal + NAD+ + H2O <=> 5-Aminopentanoate + NADH + H+ (R12215, EC 1.2.1.19). Catalysed by aminobutyraldehyde dehydrogenase: CFSAN001992_03545.
4. 5-Aminopentanoate <=> 5-Oxopentanoate. 5-Aminopentanoate + 2-Oxoglutarate <=> 5-Oxopentanoate + L-Glutamate (R02274, EC 2.6.1.48). Catalysed by 4-aminobutyrate aminotransferase / (S)-3-amino-2-methylpropionate transaminase / 5-aminovalerate transaminase: CFSAN001992_19560.
5. 5-Oxopentanoate <=> Glutarate. 5-Oxopentanoate + NAD+ + H2O <=> Glutarate + NADH + H+ (R02401, EC 1.2.1.20). Catalysed by succinate-semialdehyde dehydrogenase / glutarate-semialdehyde dehydrogenase: CFSAN001992_11360, gabD (CFSAN001992_19565).
6. Glutarate + 2-Oxoglutarate <=> (S)-2-Hydroxyglutarate + Succinate. Glutarate + 2-Oxoglutarate + Oxygen <=> (S)-2-Hydroxyglutarate + Succinate + CO2 (R12216, EC 1.14.11.64). Catalysed by glutarate dioxygenase: CFSAN001992_19575.
7. (S)-2-Hydroxyglutarate <=> 2-Oxoglutarate. (S)-2-Hydroxyglutarate + Quinone <=> 2-Oxoglutarate + Hydroquinone (R12217, EC 1.1.5.13). Catalysed by (S)-2-hydroxyglutarate dehydrogenase: CFSAN001992_19570.

[UDP-MurNAc biosynthesis, Fru-6P => UDP-MurNAc (module M00995, complete in this genome)]
1. D-Fructose 6-phosphate <=> D-Glucosamine 6-phosphate. L-Glutamine + D-Fructose 6-phosphate <=> L-Glutamate + D-Glucosamine 6-phosphate (R00768, EC 2.6.1.16). Catalysed by glutamine---fructose-6-phosphate transaminase (isomerizing): CFSAN001992_14330.
2. D-Glucosamine 6-phosphate <=> alpha-D-Glucosamine 1-phosphate. alpha-D-Glucosamine 1-phosphate <=> D-Glucosamine 6-phosphate (R02060, EC 5.4.2.10). Catalysed by phosphoglucosamine mutase: glmM (CFSAN001992_17085).
3. alpha-D-Glucosamine 1-phosphate <=> N-Acetyl-alpha-D-glucosamine 1-phosphate. Acetyl-CoA + alpha-D-Glucosamine 1-phosphate <=> CoA + N-Acetyl-alpha-D-glucosamine 1-phosphate (R05332, EC 2.3.1.157). Catalysed by bifunctional UDP-N-acetylglucosamine pyrophosphorylase / glucosamine-1-phosphate N-acetyltransferase: glmU (CFSAN001992_14325).
4. N-Acetyl-alpha-D-glucosamine 1-phosphate <=> UDP-N-acetyl-alpha-D-glucosamine. UTP + N-Acetyl-alpha-D-glucosamine 1-phosphate <=> Diphosphate + UDP-N-acetyl-alpha-D-glucosamine (R00416, EC 2.7.7.23). Catalysed by bifunctional UDP-N-acetylglucosamine pyrophosphorylase / glucosamine-1-phosphate N-acetyltransferase: glmU.
5. UDP-N-acetyl-alpha-D-glucosamine <=> UDP-N-acetyl-3-(1-carboxyvinyl)-D-glucosamine. Phosphoenolpyruvate + UDP-N-acetyl-alpha-D-glucosamine <=> UDP-N-acetyl-3-(1-carboxyvinyl)-D-glucosamine + Orthophosphate (R00660, EC 2.5.1.7). Catalysed by UDP-N-acetylglucosamine 1-carboxyvinyltransferase: CFSAN001992_17020.
6. UDP-N-acetyl-3-(1-carboxyvinyl)-D-glucosamine <=> UDP-N-acetylmuramate. UDP-N-acetylmuramate + NAD+ <=> UDP-N-acetyl-3-(1-carboxyvinyl)-D-glucosamine + NADH + H+ (R03191, EC 1.3.1.98). Catalysed by UDP-N-acetylmuramate dehydrogenase: murB (CFSAN001992_13035). Alternatively: UDP-N-acetylmuramate + NADP+ <=> UDP-N-acetyl-3-(1-carboxyvinyl)-D-glucosamine + NADPH + H+ (R03192, EC 1.3.1.98). Catalysed by UDP-N-acetylmuramate dehydrogenase: murB.

[Methylcitrate cycle (module M00982, complete in this genome)]
1. Oxaloacetate + Propanoyl-CoA <=> 2-Methylcitrate. 2-Methylcitrate + CoA <=> Propanoyl-CoA + Oxaloacetate + H2O (R00931, EC 2.3.3.5). Catalysed by 2-methylcitrate synthase: CFSAN001992_09350.
2. 2-Methylcitrate <=> 2-Methyl-trans-aconitate. Reaction R11263. No gene is listed for this step.
3. 2-Methyl-trans-aconitate <=> (Z)-But-2-ene-1,2,3-tricarboxylate. Reaction R11264. No gene is listed for this step.
- Alternative to steps 2-3: 2-Methylcitrate <=> (Z)-But-2-ene-1,2,3-tricarboxylate. 2-Methylcitrate <=> (Z)-But-2-ene-1,2,3-tricarboxylate + H2O (R04424, EC 4.2.1.79). Catalysed by 2-methylcitrate dehydratase: prpD (CFSAN001992_09345).
4. (Z)-But-2-ene-1,2,3-tricarboxylate <=> (2S,3R)-3-Hydroxybutane-1,2,3-tricarboxylate. (2S,3R)-3-Hydroxybutane-1,2,3-tricarboxylate <=> (Z)-But-2-ene-1,2,3-tricarboxylate + H2O (R04425, EC 4.2.1.99). Catalysed by aconitate hydratase 2 / 2-methylisocitrate dehydratase: CFSAN001992_10200; aconitate hydratase A / 2-methylisocitrate dehydratase: CFSAN001992_02925.
5. (2S,3R)-3-Hydroxybutane-1,2,3-tricarboxylate <=> Succinate. (2S,3R)-3-Hydroxybutane-1,2,3-tricarboxylate <=> Pyruvate + Succinate (R00409, EC 4.1.3.30). Catalysed by isocitrate/methylisocitrate lyase: CFSAN001992_12860; methylisocitrate lyase: prpB (CFSAN001992_09355).
6. Succinate <=> Fumarate. Reaction R02164 (sdhA, sdhB, sdhC, sdhD, CFSAN001992_12140, CFSAN001992_12145), as in step 8 of module M00009.
7. Fumarate <=> (S)-Malate. Reaction R01082 (CFSAN001992_04650, CFSAN001992_04240, CFSAN001992_12365, fumC, CFSAN001992_18180), as in step 9 of module M00009.
8. (S)-Malate <=> Oxaloacetate. Reaction R00342 (CFSAN001992_16755), as in step 10 of module M00009.

[De novo pyrimidine biosynthesis, glutamine (+ PRPP) => UMP (module M00051, complete in this genome)]
1. L-Glutamine <=> Carbamoyl phosphate. 2 ATP + L-Glutamine + HCO3- + H2O <=> 2 ADP + Orthophosphate + L-Glutamate + Carbamoyl phosphate (R00575, EC 6.3.5.5). Catalysed by carbamoyl-phosphate synthase large subunit: carB (CFSAN001992_10690); carbamoyl-phosphate synthase small subunit: CFSAN001992_10695.
2. Carbamoyl phosphate <=> N-Carbamoyl-L-aspartate. Carbamoyl phosphate + L-Aspartate <=> Orthophosphate + N-Carbamoyl-L-aspartate (R01397, EC 2.1.3.2). Catalysed by aspartate carbamoyltransferase catalytic subunit: pyrB (CFSAN001992_11670); aspartate carbamoyltransferase regulatory subunit: CFSAN001992_11675.
3. N-Carbamoyl-L-aspartate <=> (S)-Dihydroorotate. (S)-Dihydroorotate + H2O <=> N-Carbamoyl-L-aspartate (R01993, EC 3.5.2.3). Catalysed by dihydroorotase: CFSAN001992_05825, CFSAN001992_11745.
4. (S)-Dihydroorotate <=> Orotate. (S)-Dihydroorotate + Quinone <=> Orotate + Hydroquinone (R01868, EC 1.3.5.2). Catalysed by dihydroorotate dehydrogenase: CFSAN001992_06640.
5. Orotate + 5-Phospho-alpha-D-ribose 1-diphosphate <=> Orotidine 5'-phosphate. Orotidine 5'-phosphate + Diphosphate <=> Orotate + 5-Phospho-alpha-D-ribose 1-diphosphate (R01870, EC 2.4.2.10). Catalysed by orotate phosphoribosyltransferase: pyrE (CFSAN001992_14985).
6. Orotidine 5'-phosphate <=> UMP. Orotidine 5'-phosphate <=> UMP + CO2 (R00965, EC 4.1.1.23). Catalysed by orotidine-5'-phosphate decarboxylase: CFSAN001992_02955.

[Glyoxylate cycle (module M00012, complete in this genome)]
1. Acetyl-CoA + Oxaloacetate <=> Citrate. Reaction R00351 (gltA, CFSAN001992_09350), as in step 1 of module M00009.
2. Citrate <=> cis-Aconitate. Reaction R01325 (CFSAN001992_02925, CFSAN001992_10200), as in step 2 of module M00009.
3. cis-Aconitate <=> Isocitrate. Reaction R01900 (CFSAN001992_02925, CFSAN001992_10200), as in step 2 of module M00009.
4. Isocitrate <=> Glyoxylate. Isocitrate <=> Succinate + Glyoxylate (R00479, EC 4.1.3.1). Catalysed by isocitrate/methylisocitrate lyase: CFSAN001992_12860.
5. Acetyl-CoA + Glyoxylate <=> (S)-Malate. (S)-Malate + CoA <=> Acetyl-CoA + H2O + Glyoxylate (R00472, EC 2.3.3.9). Catalysed by malate synthase: CFSAN001992_12865.
6. (S)-Malate <=> Oxaloacetate. Reaction R00342 (CFSAN001992_16755), as in step 10 of module M00009.
